# Methane metabolism - Marinobacter sp. CP1
KEGG pathway mari00680
Organism: Marinobacter sp. CP1 (Prokaryotes > Bacteria > other Gammaproteobacteria > Marinobacter)
Derived from the reference map by orthology, which does not show that the pathway is active here.
Only part of this genome's gene assignments is listed here.
Class: Metabolism > Energy metabolism

Methane is metabolized principally by methanotrophs and methanogens in the global carbon cycle. Methanotrophs consume methane as the only source of carbon, while methanogens produce methane as a metabolic byproduct. Methylotrophs, which are microorganisms that can obtain energy for growth by oxidizing one-carbon compounds, such as methanol and methane, are situated between methanotrophs and methanogens. Methanogens can obtain energy for growth by converting a limited number of substrates to methane under anaerobic conditions. Three types of methanogenic pathways are known: CO2 to methane, methanol to methane, and acetate to methane. Methanogens use 2-mercaptoethanesulfonate (CoM; coenzyme M) as the terminal methyl carrier in methanogenesis and have four enzymes for CoM biosynthesis. Coenzyme B-Coenzyme M heterodisulfide reductase (Hdr), requiring for the final reaction steps of methanogenic pathway, is divided into two types: cytoplasmic HdrABC in most methanogens and membrane-bound HdrED in Methanosarcina species. In methanotrophs and methyltrophs methane is oxidized to form formaldehyde, which is at the diverging point for further oxidation to CO2 for energy source and assimilation for biosynthesis. There are three pathways that convert formaldehyde to C2 or C3 compounds: serine pathway, ribulose monophosphate pathway, and xylulose monophosphate pathway. The first two pathways are found in prokaryotes and the third is found in yeast. As a special case of methylotrophs, various amines can be used as carbon sources in trimethylamine metabolism.

## Serine biosynthesis, glycerate-3P => serine (module M00020, complete in this genome)
1. 3-Phospho-D-glycerate => 3-Phosphonooxypyruvate. 3-Phospho-D-glycerate + NAD+ <=> 3-Phosphonooxypyruvate + NADH + H+ (R01513, EC 1.1.1.95). Catalysed by D-3-phosphoglycerate dehydrogenase / 2-oxoglutarate reductase: ACP86_03100.
2. 3-Phosphonooxypyruvate => O-Phospho-L-serine. O-Phospho-L-serine + 2-Oxoglutarate <=> 3-Phosphonooxypyruvate + L-Glutamate (R04173, EC 2.6.1.52). Catalysed by phosphoserine aminotransferase: ACP86_17815.
3. O-Phospho-L-serine => L-Serine. O-Phospho-L-serine + H2O <=> L-Serine + Orthophosphate (R00582, EC 3.1.3.3). Catalysed by phosphoserine phosphatase: ACP86_02945; phosphoserine / homoserine phosphotransferase: thrH (ACP86_21635).

## Formaldehyde assimilation, ribulose monophosphate pathway (module M00345, partly present)
1. D-Ribulose 5-phosphate + Formaldehyde => D-arabino-Hex-3-ulose 6-phosphate. Reaction R05338.
2. D-arabino-Hex-3-ulose 6-phosphate => D-Fructose 6-phosphate. Reaction R05339.
3. D-Fructose 6-phosphate => D-Fructose 1,6-bisphosphate. ATP + D-Fructose 6-phosphate <=> ADP + D-Fructose 1,6-bisphosphate (R00756, EC 2.7.1.11). Catalysed by ATP-dependent phosphofructokinase / diphosphate-dependent phosphofructokinase: ACP86_14490.
4. D-Fructose 1,6-bisphosphate <=> D-Glyceraldehyde 3-phosphate. D-Fructose 1,6-bisphosphate <=> Glycerone phosphate + D-Glyceraldehyde 3-phosphate (R01068, EC 4.1.2.13). Catalysed by fructose-bisphosphate aldolase, class I: ACP86_18010; fructose-bisphosphate aldolase, class II: ACP86_04745.

## Further reactions
* Glycine => L-Serine. 5,10-Methylenetetrahydrofolate + Glycine + H2O <=> Tetrahydrofolate + L-Serine (R00945, EC 2.1.2.1). Catalysed by glycine hydroxymethyltransferase: glyA (ACP86_13855).
* Hydroxypyruvate => D-Glycerate. D-Glycerate + NAD+ <=> Hydroxypyruvate + NADH + H+ (R01388, EC 1.1.1.29). Catalysed by glycerate dehydrogenase: ACP86_04890.
* 2-Phospho-D-glycerate <=> Phosphoenolpyruvate. 2-Phospho-D-glycerate <=> Phosphoenolpyruvate + H2O (R00658, EC 4.2.1.11). Catalysed by enolase 1/2/3: eno (ACP86_00925), eno (ACP86_17380).
* Phosphoenolpyruvate => Oxaloacetate. Orthophosphate + Oxaloacetate <=> H2O + Phosphoenolpyruvate + CO2 (R00345, EC 4.1.1.31). Catalysed by phosphoenolpyruvate carboxylase: ACP86_15095.
* Acetate <=> Acetyl phosphate. ATP + Acetate <=> ADP + Acetyl phosphate (R00315, EC 2.7.2.1). Catalysed by acetate kinase: ACP86_18505.
* Acetyl phosphate <=> Acetyl-CoA. Acetyl-CoA + Orthophosphate <=> CoA + Acetyl phosphate (R00230, EC 2.3.1.8). Catalysed by phosphate acetyltransferase: ACP86_18500.
* Acetate <=> Acetyl-CoA. ATP + Acetate + CoA <=> AMP + Diphosphate + Acetyl-CoA (R00235, EC 6.2.1.1). Catalysed by acetyl-CoA synthetase: ACP86_15170, ACP86_15695.
* L-Serine => 5,10-Methylenetetrahydromethanopterin. L-Serine + 5,6,7,8-Tetrahydromethanopterin <=> 5,10-Methylenetetrahydromethanopterin + Glycine + H2O (R09099, EC 2.1.2.1). Catalysed by glycine hydroxymethyltransferase: glyA.
* 2-Phospho-D-glycerate <=> 3-Phospho-D-glycerate (R01518, EC 5.4.2.12). Catalysed by 2,3-bisphosphoglycerate-independent phosphoglycerate mutase: ACP86_05390.
* Formate => CO2. Formate + NAD+ <=> H+ + CO2 + NADH (R00519, EC 1.17.1.9). Catalysed by formate dehydrogenase major subunit: ACP86_11155, ACP86_20505; formate dehydrogenase iron-sulfur subunit: ACP86_11150; formate dehydrogenase subunit gamma: ACP86_11145; formate dehydrogenase beta subunit: ACP86_20500.
* Pyruvate => Phosphoenolpyruvate. ATP + Pyruvate + H2O <=> AMP + Phosphoenolpyruvate + Orthophosphate (R00199, EC 2.7.9.2). Catalysed by pyruvate, water dikinase: ACP86_01300.
* S-(Hydroxymethyl)glutathione => S-Formylglutathione. S-(Hydroxymethyl)glutathione + NAD+ <=> S-Formylglutathione + NADH + H+ (R06983, EC 1.1.1.284). Catalysed by S-(hydroxymethyl)glutathione dehydrogenase / alcohol dehydrogenase: ACP86_10755.
* S-Formylglutathione => Formate. S-Formylglutathione + H2O <=> Formate + Glutathione (R00527, EC 3.1.2.12). Catalysed by S-formylglutathione hydrolase: ACP86_10290.
* Methylamine => N-Methyl-L-glutamate. Methylamine + L-Glutamate <=> Ammonia + N-Methyl-L-glutamate (R01586, EC 2.1.1.21). Catalysed by methylamine---glutamate N-methyltransferase subunit C: ACP86_18020.

## Modules complete in this genome
* Serine biosynthesis, glycerate-3P => serine (M00020)
